iPfal19, curated P. falciparum 3D7 (maureencarey/paradigm): Reactions with no subsystem (part 1 of 2)
Organism: Plasmodium falciparum 3D7
282 reactions and 184 genes.

- Dihydroxyacetone phosphate <=> Glyceraldehyde 3-phosphate in the apicoplast. Triose-phosphate isomerase, encoded by PF3D7_0318800.
- Glyceraldehyde 3-phosphate + H+ + Pyruvate => CO2 + 1-deoxy-D-xylulose 5-phosphate in the apicoplast. 1-deoxy-D-xylulose-5-phosphate synthase, encoded by DXS [PF3D7_1337200].
- 1-deoxy-D-xylulose 5-phosphate + H+ + Nicotinamide adenine dinucleotide phosphate - reduced => 2-C-methyl-D-erythritol 4-phosphate + Nicotinamide adenine dinucleotide phosphate in the apicoplast. 1-deoxy-D-xylulose-5-phosphate reductoisomerase, encoded by DXR [PF3D7_1467300].
- 2-C-methyl-D-erythritol 4-phosphate + CTP + H+ => 4-(cytidine 5'-diphospho)-2-C-methyl-D-erythritol + Diphosphate in the apicoplast. 2-C-methyl-D-erythritol 4-phosphate cytidylyltransferase, encoded by IspD [PF3D7_0106900].
- 4-(cytidine 5'-diphospho)-2-C-methyl-D-erythritol + ATP => 2-phospho-4-(cytidine 5'-diphospho)-2-C-methyl-D-erythritol + ADP + H+ in the apicoplast. 4-(cytidine 5'-diphospho)-2-C-methyl-D-erythritol kinase, encoded by IspE [PF3D7_0503100].
- 2-phospho-4-(cytidine 5'-diphospho)-2-C-methyl-D-erythritol => 2-C-methyl-D-erythritol 2,4-cyclodiphosphate + CMP in the apicoplast. 2-C-methyl-D-erythritol 2,4-cyclodiphosphate synthase, encoded by IspF [PF3D7_0209300].
- 2-C-methyl-D-erythritol 2,4-cyclodiphosphate + Nicotinamide adenine dinucleotide phosphate - reduced => 1-hydroxy-2-methyl-2-(E)-butenyl 4-diphosphate + H2O + Nicotinamide adenine dinucleotide phosphate in the apicoplast. MECDPDH2 ap, encoded by ISPG [PF3D7_1022800].
- 1-hydroxy-2-methyl-2-(E)-butenyl 4-diphosphate + H+ + Nicotinamide adenine dinucleotide phosphate - reduced => Dimethylallyl diphosphate + H2O + Nicotinamide adenine dinucleotide phosphate in the apicoplast. 4-hydroxy-3-methylbut-2-enyl diphosphate reductase, encoded by LytB [PF3D7_0104400].
- 1-hydroxy-2-methyl-2-(E)-butenyl 4-diphosphate + H+ + Nicotinamide adenine dinucleotide phosphate - reduced => H2O + Isopentenyl diphosphate + Nicotinamide adenine dinucleotide phosphate in the apicoplast. 4-hydroxy-3-methylbut-2-enyl diphosphate reductase, encoded by LytB [PF3D7_0104400].
- Dihydroxyacetone phosphate + H+ + Nicotinamide adenine dinucleotide - reduced => Glycerol 3-phosphate + Nicotinamide adenine dinucleotide in the apicoplast. glycerol-3-phosphate dehydrogenase (NAD+), encoded by G3PDH [PF3D7_1114800].
- Dodecanoyl-ACP (n-C12:0ACP) + Glycerol 3-phosphate => 1-dodecanoyl-sn-glycerol 3-phosphate + Acyl carrier protein in the apicoplast. glycerol-3-phosphate O-acyltransferase, encoded by G3PAT [PF3D7_1318200] or GAT [PF3D7_1212500].
- 1-dodecanoyl-sn-glycerol 3-phosphate + Dodecanoyl-ACP (n-C12:0ACP) => Acyl carrier protein + 1,2-didodecanoyl-sn-glycerol 3-phosphate in the apicoplast. 1-acylglycerol-3-phosphate O-acyltransferase, encoded by LPAAT [PF3D7_1444300].
- Acyl carrier protein + Malonyl CoA <=> Coenzyme A + Malonyl-[acyl-carrier protein] in the apicoplast. [acyl-carrier-protein] S-malonyltransferase, encoded by MCAT [PF3D7_1312000].
- H+ + Malonyl-[acyl-carrier protein] + Octanoyl-ACP (n-C8:0ACP) => 3-Oxodecanoyl-[acyl-carrier protein] + Acyl carrier protein + CO2 in the apicoplast. beta-ketoacyl-acyl-carrier-protein synthase I, encoded by KASIII [PF3D7_0211400] or FabB/FabF [PF3D7_0626300].
- 3-Oxodecanoyl-[acyl-carrier protein] + H+ + Nicotinamide adenine dinucleotide phosphate - reduced <=> (R)-3-Hydroxydecanoyl-[acyl-carrier protein] + Nicotinamide adenine dinucleotide phosphate in the apicoplast. 3-oxoacyl-[acyl-carrier-protein] reductase, encoded by FabG [PF3D7_0922900].
- (R)-3-Hydroxydecanoyl-[acyl-carrier protein] => H2O + Trans-Dec-2-enoyl-[acyl-carrier protein] in the apicoplast. 3-Hydroxydecanoyl-[acyl-carrier-protein] dehydratase, encoded by FabZ [PF3D7_1323000].
- H+ + Nicotinamide adenine dinucleotide - reduced + Trans-Dec-2-enoyl-[acyl-carrier protein] => Decanoyl-ACP (n-C10:0ACP) + Nicotinamide adenine dinucleotide in the apicoplast. enoyl-[acyl-carrier-protein] reductase (NADH), encoded by ENR [PF3D7_0615100].
- Decanoyl-ACP (n-C10:0ACP) + H+ + Malonyl-[acyl-carrier protein] => 3-Oxododecanoyl-[acyl-carrier protein] + Acyl carrier protein + CO2 in the apicoplast. beta-ketoacyl-acyl-carrier-protein synthase I, encoded by KASIII [PF3D7_0211400] or FabB/FabF [PF3D7_0626300].
- 3-Oxododecanoyl-[acyl-carrier protein] + H+ + Nicotinamide adenine dinucleotide phosphate - reduced <=> (R)-3-Hydroxydodecanoyl-[acyl-carrier protein] + Nicotinamide adenine dinucleotide phosphate in the apicoplast. 3-oxoacyl-[acyl-carrier-protein] reductase, encoded by FabG [PF3D7_0922900].
- (R)-3-Hydroxydodecanoyl-[acyl-carrier protein] => H2O + Trans-Dodec-2-enoyl-[acyl-carrier protein] in the apicoplast. 3-Hydroxypalmitoyl-[acyl-carrier-protein] dehydratase, encoded by FabZ [PF3D7_1323000].
- H+ + Nicotinamide adenine dinucleotide - reduced + Trans-Dodec-2-enoyl-[acyl-carrier protein] => Dodecanoyl-ACP (n-C12:0ACP) + Nicotinamide adenine dinucleotide in the apicoplast. enoyl-[acyl-carrier-protein] reductase (NADH), encoded by ENR [PF3D7_0615100].
- Dodecanoyl-ACP (n-C12:0ACP) + H+ + Malonyl-[acyl-carrier protein] => 3-Oxotetradecanoyl-[acyl-carrier protein] + Acyl carrier protein + CO2 in the apicoplast. beta-ketoacyl-acyl-carrier-protein synthase I, encoded by KASIII [PF3D7_0211400] or FabB/FabF [PF3D7_0626300].
- 3-Oxotetradecanoyl-[acyl-carrier protein] + H+ + Nicotinamide adenine dinucleotide phosphate - reduced <=> (R)-3-Hydroxytetradecanoyl-[acyl-carrier protein] + Nicotinamide adenine dinucleotide phosphate in the apicoplast. 3-oxoacyl-[acyl-carrier-protein] reductase, encoded by FabG [PF3D7_0922900].
- (R)-3-Hydroxytetradecanoyl-[acyl-carrier protein] => H2O + Trans-Tetradec-2-enoyl-[acyl-carrier protein] in the apicoplast. 3-Hydroxypalmitoyl-[acyl-carrier-protein] dehydratase, encoded by FabZ [PF3D7_1323000].
- H+ + Nicotinamide adenine dinucleotide - reduced + Trans-Tetradec-2-enoyl-[acyl-carrier protein] => Myristoyl-ACP (n-C14:0ACP) + Nicotinamide adenine dinucleotide in the apicoplast. enoyl-[acyl-carrier-protein] reductase (NADH), encoded by ENR [PF3D7_0615100].
- H+ + Malonyl-[acyl-carrier protein] + Myristoyl-ACP (n-C14:0ACP) => 3-Oxohexadecanoyl-[acyl-carrier protein] + Acyl carrier protein + CO2 in the apicoplast. beta-ketoacyl-acyl-carrier-protein synthase I, encoded by KASIII [PF3D7_0211400] or FabB/FabF [PF3D7_0626300].
- 3-Oxohexadecanoyl-[acyl-carrier protein] + H+ + Nicotinamide adenine dinucleotide phosphate - reduced <=> R-3-hydroxypalmitoyl-[acyl-carrier protein] + Nicotinamide adenine dinucleotide phosphate in the apicoplast. 3-oxoacyl-[acyl-carrier-protein] reductase, encoded by FabG [PF3D7_0922900].
- R-3-hydroxypalmitoyl-[acyl-carrier protein] => H2O + Trans-Hexadec-2-enoyl-[acyl-carrier protein] in the apicoplast. 3-Hydroxypalmitoyl-[acyl-carrier-protein] dehydratase, encoded by FabZ [PF3D7_1323000].
- H+ + Nicotinamide adenine dinucleotide - reduced + Trans-Hexadec-2-enoyl-[acyl-carrier protein] => Nicotinamide adenine dinucleotide + Palmitoyl-ACP (n-C16:0ACP) in the apicoplast. enoyl-[acyl-carrier-protein] reductase (NADH), encoded by ENR [PF3D7_0615100].
- H+ + Malonyl-[acyl-carrier protein] + Palmitoyl-ACP (n-C16:0ACP) => 3-Oxooctadecanoyl-[acyl-carrier protein] + Acyl carrier protein + CO2 in the apicoplast. beta-ketoacyl-acyl-carrier-protein synthase I, encoded by KASIII [PF3D7_0211400] or FabB/FabF [PF3D7_0626300].
- 3-Oxooctadecanoyl-[acyl-carrier protein] + H+ + Nicotinamide adenine dinucleotide phosphate - reduced <=> (R)-3-Hydroxyoctadecanoyl-[acyl-carrier protein] + Nicotinamide adenine dinucleotide phosphate in the apicoplast. 3-oxoacyl-[acyl-carrier-protein] reductase, encoded by FabG [PF3D7_0922900].
- (R)-3-Hydroxyoctadecanoyl-[acyl-carrier protein] => H2O + Trans-octadec-2-enoyl-[acyl-carrier protein] in the apicoplast. 3-Hydroxypalmitoyl-[acyl-carrier-protein] dehydratase, encoded by FabZ [PF3D7_1323000].
- H+ + Nicotinamide adenine dinucleotide - reduced + Trans-octadec-2-enoyl-[acyl-carrier protein] => Nicotinamide adenine dinucleotide + Octadecanoyl-ACP (n-C18:0ACP) in the apicoplast. enoyl-[acyl-carrier-protein] reductase (NADH), encoded by ENR [PF3D7_0615100].
- 1-octadecanoyl-sn-glycerol 3-phosphate + Octadecanoyl-ACP (n-C18:0ACP) => Acyl carrier protein + 1,2-dioctadecanoyl-sn-glycerol 3-phosphate in the apicoplast. 1-acylglycerol-3-phosphate O-acyltransferase, encoded by LPAAT [PF3D7_1444300].
- Glycerol 3-phosphate + Octadecanoyl-ACP (n-C18:0ACP) => 1-octadecanoyl-sn-glycerol 3-phosphate + Acyl carrier protein in the apicoplast. glycerol-3-phosphate O-acyltransferase, encoded by G3PAT [PF3D7_1318200] or GAT [PF3D7_1212500].
- 1-hexadecanoyl-sn-glycerol 3-phosphate + Palmitoyl-ACP (n-C16:0ACP) => Acyl carrier protein + 1,2-dihexadecanoyl-sn-glycerol 3-phosphate in the apicoplast. 1-acylglycerol-3-phosphate O-acyltransferase, encoded by LPAAT [PF3D7_1444300].
- Glycerol 3-phosphate + Palmitoyl-ACP (n-C16:0ACP) => 1-hexadecanoyl-sn-glycerol 3-phosphate + Acyl carrier protein in the apicoplast. glycerol-3-phosphate O-acyltransferase, encoded by G3PAT [PF3D7_1318200] or GAT [PF3D7_1212500].
- 1-tetradecanoyl-sn-glycerol 3-phosphate + Myristoyl-ACP (n-C14:0ACP) => Acyl carrier protein + 1,2-ditetradecanoyl-sn-glycerol 3-phosphate in the apicoplast. 1-acylglycerol-3-phosphate O-acyltransferase, encoded by LPAAT [PF3D7_1444300].
- Glycerol 3-phosphate + Myristoyl-ACP (n-C14:0ACP) => 1-tetradecanoyl-sn-glycerol 3-phosphate + Acyl carrier protein in the apicoplast. glycerol-3-phosphate O-acyltransferase, encoded by G3PAT [PF3D7_1318200] or GAT [PF3D7_1212500].
- Trans-Dec-2-enoyl-[acyl-carrier protein] <=> Cis-dec-3-enoyl-[acyl-carrier protein] (n-C10:1) in the apicoplast. 3-Hydroxydecanoyl-[acyl-carrier-protein] dehydratase, encoded by FabZ [PF3D7_1323000].
- Cis-dec-3-enoyl-[acyl-carrier protein] (n-C10:1) + H+ + Malonyl-[acyl-carrier protein] => 3-oxo-cis-dodec-5-enoyl-[acyl-carrier protein] + Acyl carrier protein + CO2 in the apicoplast. beta-ketoacyl-acyl-carrier-protein synthase I, encoded by KASIII [PF3D7_0211400] or FabB/FabF [PF3D7_0626300].
- 3-oxo-cis-dodec-5-enoyl-[acyl-carrier protein] + H+ + Nicotinamide adenine dinucleotide phosphate - reduced => (R)-3-hydroxy-cis-dodec-5-enoyl-[acyl-carrier protein] + Nicotinamide adenine dinucleotide phosphate in the apicoplast. 3-oxoacyl-[acyl-carrier-protein] reductase, encoded by FabG [PF3D7_0922900].
- (R)-3-hydroxy-cis-dodec-5-enoyl-[acyl-carrier protein] => H2O + Trans-3-cis-5-dodecenoyl-[acyl-carrier protein] in the apicoplast. 3-Hydroxypalmitoyl-[acyl-carrier-protein] dehydratase, encoded by FabZ [PF3D7_1323000].
- H+ + Nicotinamide adenine dinucleotide - reduced + Trans-3-cis-5-dodecenoyl-[acyl-carrier protein] => Cis-dodec-5-enoyl-[acyl-carrier protein] (n-C12:1) + Nicotinamide adenine dinucleotide in the apicoplast. enoyl-[acyl-carrier-protein] reductase (NADH), encoded by ENR [PF3D7_0615100].
- Cis-dodec-5-enoyl-[acyl-carrier protein] (n-C12:1) + H+ + Malonyl-[acyl-carrier protein] => 3-oxo-cis-myristol-7-eoyl-[acyl-carrier protein] + Acyl carrier protein + CO2 in the apicoplast. beta-ketoacyl-acyl-carrier-protein synthase I, encoded by KASIII [PF3D7_0211400] or FabB/FabF [PF3D7_0626300].
- 3-oxo-cis-myristol-7-eoyl-[acyl-carrier protein] + H+ + Nicotinamide adenine dinucleotide phosphate - reduced => (R)-3-hydroxy-cis-myristol-7-eoyl-[acyl-carrier protein] + Nicotinamide adenine dinucleotide phosphate in the apicoplast. 3-oxoacyl-[acyl-carrier-protein] reductase, encoded by FabG [PF3D7_0922900].
- (R)-3-hydroxy-cis-myristol-7-eoyl-[acyl-carrier protein] => H2O + Trans-3-cis-7-myristoleoyl-[acyl-carrier protein] in the apicoplast. 3-Hydroxypalmitoyl-[acyl-carrier-protein] dehydratase, encoded by FabZ [PF3D7_1323000].
- H+ + Nicotinamide adenine dinucleotide - reduced + Trans-3-cis-7-myristoleoyl-[acyl-carrier protein] => Nicotinamide adenine dinucleotide + Cis-tetradec-7-enoyl-[acyl-carrier protein] (n-C14:1) in the apicoplast. enoyl-[acyl-carrier-protein] reductase (NADH), encoded by ENR [PF3D7_0615100].
- H+ + Malonyl-[acyl-carrier protein] + Cis-tetradec-7-enoyl-[acyl-carrier protein] (n-C14:1) => 3-oxo-cis-palm-9-eoyl-[acyl-carrier protein] + Acyl carrier protein + CO2 in the apicoplast. beta-ketoacyl-acyl-carrier-protein synthase I, encoded by KASIII [PF3D7_0211400] or FabB/FabF [PF3D7_0626300].
- 3-oxo-cis-palm-9-eoyl-[acyl-carrier protein] + H+ + Nicotinamide adenine dinucleotide phosphate - reduced => (R)-3-hydroxy-cis-palm-9-eoyl-[acyl-carrier protein] + Nicotinamide adenine dinucleotide phosphate in the apicoplast. 3-oxoacyl-[acyl-carrier-protein] reductase, encoded by FabG [PF3D7_0922900].
- (R)-3-hydroxy-cis-palm-9-eoyl-[acyl-carrier protein] => H2O + Trans-3-cis-9-palmitoleoyl-[acyl-carrier protein] in the apicoplast. 3-Hydroxypalmitoyl-[acyl-carrier-protein] dehydratase, encoded by FabZ [PF3D7_1323000].
- H+ + Nicotinamide adenine dinucleotide - reduced + Trans-3-cis-9-palmitoleoyl-[acyl-carrier protein] => Cis-hexadec-9-enoyl-[acyl-carrier protein] (n-C16:1) + Nicotinamide adenine dinucleotide in the apicoplast. enoyl-[acyl-carrier-protein] reductase (NADH), encoded by ENR [PF3D7_0615100].
- H+ + Cis-hexadec-9-enoyl-[acyl-carrier protein] (n-C16:1) + Malonyl-[acyl-carrier protein] => 3-oxo-cis-vacc-11-enoyl-[acyl-carrier protein] + Acyl carrier protein + CO2 in the apicoplast. beta-ketoacyl-acyl-carrier-protein synthase I, encoded by KASIII [PF3D7_0211400] or FabB/FabF [PF3D7_0626300].
- 3-oxo-cis-vacc-11-enoyl-[acyl-carrier protein] + H+ + Nicotinamide adenine dinucleotide phosphate - reduced => (R)-3-hydroxy-cis-vacc-11-enoyl-[acyl-carrier protein] + Nicotinamide adenine dinucleotide phosphate in the apicoplast. 3-oxoacyl-[acyl-carrier-protein] reductase, encoded by FabG [PF3D7_0922900].
- (R)-3-hydroxy-cis-vacc-11-enoyl-[acyl-carrier protein] => H2O + Trans-3-cis-11-vacceoyl-[acyl-carrier protein] in the apicoplast. 3-Hydroxypalmitoyl-[acyl-carrier-protein] dehydratase, encoded by FabZ [PF3D7_1323000].
- H+ + Nicotinamide adenine dinucleotide - reduced + Trans-3-cis-11-vacceoyl-[acyl-carrier protein] => Nicotinamide adenine dinucleotide + Cis-octadec-11-enoyl-[acyl-carrier protein] (n-C18:1) in the apicoplast. enoyl-[acyl-carrier-protein] reductase (NADH), encoded by ENR [PF3D7_0615100].
- 1-octadec-11-enoyl-sn-glycerol 3-phosphate + Cis-octadec-11-enoyl-[acyl-carrier protein] (n-C18:1) => Acyl carrier protein + 1,2-dioctadec-11-enoyl-sn-glycerol 3-phosphate in the apicoplast. 1-acylglycerol-3-phosphate O-acyltransferase, encoded by LPAAT [PF3D7_1444300].
- Glycerol 3-phosphate + Cis-octadec-11-enoyl-[acyl-carrier protein] (n-C18:1) => 1-octadec-11-enoyl-sn-glycerol 3-phosphate + Acyl carrier protein in the apicoplast. glycerol-3-phosphate O-acyltransferase, encoded by G3PAT [PF3D7_1318200] or GAT [PF3D7_1212500].
- 1-hexadec-9-enoyl-sn-glycerol 3-phosphate + Cis-hexadec-9-enoyl-[acyl-carrier protein] (n-C16:1) => Acyl carrier protein + 1,2-dihexadec-9-enoyl-sn-glycerol 3-phosphate in the apicoplast. 1-acylglycerol-3-phosphate O-acyltransferase, encoded by LPAAT [PF3D7_1444300].
- Glycerol 3-phosphate + Cis-hexadec-9-enoyl-[acyl-carrier protein] (n-C16:1) => 1-hexadec-9-enoyl-sn-glycerol 3-phosphate + Acyl carrier protein in the apicoplast. glycerol-3-phosphate O-acyltransferase, encoded by G3PAT [PF3D7_1318200] or GAT [PF3D7_1212500].
- 1-tetradec-7-enoyl-sn-glycerol 3-phosphate + Cis-tetradec-7-enoyl-[acyl-carrier protein] (n-C14:1) => Acyl carrier protein + 1,2-ditetradec-7-enoyl-sn-glycerol 3-phosphate in the apicoplast. 1-acylglycerol-3-phosphate O-acyltransferase, encoded by LPAAT [PF3D7_1444300].
- Glycerol 3-phosphate + Cis-tetradec-7-enoyl-[acyl-carrier protein] (n-C14:1) => 1-tetradec-7-enoyl-sn-glycerol 3-phosphate + Acyl carrier protein in the apicoplast. glycerol-3-phosphate O-acyltransferase, encoded by G3PAT [PF3D7_1318200] or GAT [PF3D7_1212500].
- H+ + Hexanoyl-ACP (n-C6:0ACP) + Malonyl-[acyl-carrier protein] => 3-Oxooctanoyl-[acyl-carrier protein] + Acyl carrier protein + CO2 in the apicoplast. beta-ketoacyl-acyl-carrier-protein synthase I, encoded by KASIII [PF3D7_0211400] or FabB/FabF [PF3D7_0626300].
- 3-Oxooctanoyl-[acyl-carrier protein] + H+ + Nicotinamide adenine dinucleotide phosphate - reduced <=> (R)-3-Hydroxyoctanoyl-[acyl-carrier protein] + Nicotinamide adenine dinucleotide phosphate in the apicoplast. 3-oxoacyl-[acyl-carrier-protein] reductase, encoded by FabG [PF3D7_0922900].
- (R)-3-Hydroxyoctanoyl-[acyl-carrier protein] => H2O + Trans-Oct-2-enoyl-[acyl-carrier protein] in the apicoplast. Crotonoyl-[acyl-carrier-protein] hydratase, encoded by FabZ [PF3D7_1323000].
- H+ + Nicotinamide adenine dinucleotide - reduced + Trans-Oct-2-enoyl-[acyl-carrier protein] => Nicotinamide adenine dinucleotide + Octanoyl-ACP (n-C8:0ACP) in the apicoplast. enoyl-[acyl-carrier-protein] reductase (NADH), encoded by ENR [PF3D7_0615100].
- Acetyl-CoA + H+ + Malonyl-[acyl-carrier protein] => Acetoacetyl-ACP + CO2 + Coenzyme A in the apicoplast. beta-ketoacyl-acyl-carrier-protein synthase III, encoded by KASIII [PF3D7_0211400].
- Acetoacetyl-ACP + H+ + Nicotinamide adenine dinucleotide phosphate - reduced => (3R)-3-Hydroxyacyl-[acyl-carrier protein] + Nicotinamide adenine dinucleotide phosphate in the apicoplast. 3OAR40[ap], encoded by FabG [PF3D7_0922900].
- (3R)-3-Hydroxyacyl-[acyl-carrier protein] => But-2-enoyl-[acyl-carrier protein] + H2O in the apicoplast. Crotonoyl-[acyl-carrier-protein] hydratase, encoded by FabZ [PF3D7_1323000].
- But-2-enoyl-[acyl-carrier protein] + H+ + Nicotinamide adenine dinucleotide - reduced => Butyryl-ACP (n-C4:0ACP) + Nicotinamide adenine dinucleotide in the apicoplast. enoyl-[acyl-carrier-protein] reductase (NADH), encoded by ENR [PF3D7_0615100].
- Butyryl-ACP (n-C4:0ACP) + H+ + Malonyl-[acyl-carrier protein] => Acyl carrier protein + Acetoacetyl-ACP + CO2 in the apicoplast. 3OAS60[ap], encoded by FabB/FabF [PF3D7_0626300].
- Acetyl-ACP + H+ + Malonyl-[acyl-carrier protein] => Acyl carrier protein + Acetoacetyl-ACP + CO2 in the apicoplast. KAS14[ap], encoded by FabB/FabF [PF3D7_0626300].
- ADP + H+ + Phosphoenolpyruvate => ATP + Pyruvate in the apicoplast. pyruvate kinase, encoded by PyKII [PF3D7_1037100].
- Coenzyme A + Nicotinamide adenine dinucleotide + Pyruvate => Acetyl-CoA + CO2 + Nicotinamide adenine dinucleotide - reduced in the apicoplast. PDH[ap], encoded by (pdhA [PF3D7_1124500] or pdhB [PF3D7_1446400]) and DLAT [PF3D7_1020800] and BCKDH-E2 [PF3D7_0303700] and (aLipDH [PF3D7_0815900] or LPD1 [PF3D7_1232200]).
- Acetyl-CoA + 8 H+ + 3 Malonyl CoA + 6 Nicotinamide adenine dinucleotide phosphate - reduced => 3 CO2 + 4 Coenzyme A + 2 H2O + 6 Nicotinamide adenine dinucleotide phosphate + Octanoate (n-C8:0) in the apicoplast. fatty-acid synthase, encoded by KASIII [PF3D7_0211400] or FabG [PF3D7_0922900].
- 3 H+ + Malonyl CoA + 2 Nicotinamide adenine dinucleotide phosphate - reduced + Octanoate (n-C8:0) => CO2 + Coenzyme A + Decanoate (n-C10:0) + H2O + 2 Nicotinamide adenine dinucleotide phosphate in the apicoplast. fatty-acid synthase, encoded by KASIII [PF3D7_0211400] or FabG [PF3D7_0922900].
- Decanoate (n-C10:0) + 3 H+ + Malonyl CoA + 2 Nicotinamide adenine dinucleotide phosphate - reduced => CO2 + Coenzyme A + Dodecanoate (n-C12:0) + H2O + 2 Nicotinamide adenine dinucleotide phosphate in the apicoplast. fatty-acid synthase, encoded by KASIII [PF3D7_0211400] or FabG [PF3D7_0922900].
- Dodecanoate (n-C12:0) + 3 H+ + Malonyl CoA + 2 Nicotinamide adenine dinucleotide phosphate - reduced => CO2 + Coenzyme A + H2O + 2 Nicotinamide adenine dinucleotide phosphate + Tetradecanoate (n-C14:0) in the apicoplast. fatty-acid synthase, encoded by KASIII [PF3D7_0211400] or FabG [PF3D7_0922900].
- 3 H+ + Malonyl CoA + 2 Nicotinamide adenine dinucleotide phosphate - reduced + Tetradecanoate (n-C14:0) => CO2 + Coenzyme A + H2O + Hexadecanoate (n-C16:0) + 2 Nicotinamide adenine dinucleotide phosphate in the apicoplast. fatty-acid synthase, encoded by KASIII [PF3D7_0211400] or FabG [PF3D7_0922900].
- 3 H+ + Hexadecanoate (n-C16:0) + Malonyl CoA + 2 Nicotinamide adenine dinucleotide phosphate - reduced => CO2 + Coenzyme A + H2O + 2 Nicotinamide adenine dinucleotide phosphate + Octadecanoate (n-C18:0) in the apicoplast. fatty-acid synthase, encoded by KASIII [PF3D7_0211400] or FabG [PF3D7_0922900].
- 9 H+ + 3 Malonyl CoA + 6 Nicotinamide adenine dinucleotide phosphate - reduced + Octadecanoate (n-C18:0) => 3 CO2 + 3 Coenzyme A + 3 H2O + 6 Nicotinamide adenine dinucleotide phosphate + Tetracosanoate n C240 in the apicoplast. fatty-acid synthase, encoded by KASIII [PF3D7_0211400] or FabG [PF3D7_0922900].
- 3 H+ + Malonyl CoA + 2 Nicotinamide adenine dinucleotide phosphate - reduced + Tetracosanoate n C240 => CO2 + Coenzyme A + H2O + Hexacosanoate n C260 + 2 Nicotinamide adenine dinucleotide phosphate in the apicoplast. fatty-acid synthase, encoded by KASIII [PF3D7_0211400] or FabG [PF3D7_0922900].
- ATP + Coenzyme A + Octadecanoate (n-C18:0) => AMP + Diphosphate + Stearoyl-CoA (n-C18:0CoA) in the apicoplast. FACOAL180t2pp[ap], encoded by ACS4 [PF3D7_1372400] or ACS5 [PF3D7_0731600] or PF3D7_1477900 or ACS1a [PF3D7_1479000] or ACS9 [PF3D7_0215000] or ACS8 [PF3D7_0215300] or ACS2 [PF3D7_0301000] or ACS6 [PF3D7_0401900] or ACS10 [PF3D7_0525100] or ACS12 [PF3D7_0619500] or ACS11 [PF3D7_1238800] or ACS3 [PF3D7_1253400] or ACS7 [PF3D7_1200700].
- ATP + Coenzyme A + Hexadecanoate (n-C16:0) => AMP + Palmitoyl-CoA (n-C16:0CoA) + Diphosphate in the apicoplast. FACOAL160t2pp[ap], encoded by ACS4 [PF3D7_1372400] or ACS5 [PF3D7_0731600] or PF3D7_1477900 or ACS1a [PF3D7_1479000] or ACS9 [PF3D7_0215000] or ACS8 [PF3D7_0215300] or ACS2 [PF3D7_0301000] or ACS6 [PF3D7_0401900] or ACS10 [PF3D7_0525100] or ACS12 [PF3D7_0619500] or ACS11 [PF3D7_1238800] or ACS3 [PF3D7_1253400] or ACS7 [PF3D7_1200700].
- ATP + Coenzyme A + Tetradecanoate (n-C14:0) => AMP + Diphosphate + Tetradecanoyl-CoA (n-C14:0CoA) in the apicoplast. FACOAL140t2pp[ap], encoded by ACS4 [PF3D7_1372400] or ACS5 [PF3D7_0731600] or PF3D7_1477900 or ACS1a [PF3D7_1479000] or ACS9 [PF3D7_0215000] or ACS8 [PF3D7_0215300] or ACS2 [PF3D7_0301000] or ACS6 [PF3D7_0401900] or ACS10 [PF3D7_0525100] or ACS12 [PF3D7_0619500] or ACS11 [PF3D7_1238800] or ACS3 [PF3D7_1253400] or ACS7 [PF3D7_1200700].
- ATP + Coenzyme A + Dodecanoate (n-C12:0) => AMP + Dodecanoyl-CoA (n-C12:0CoA) + Diphosphate in the apicoplast. FACOAL120t2pp[ap], encoded by ACS4 [PF3D7_1372400] or ACS5 [PF3D7_0731600] or PF3D7_1477900 or ACS1a [PF3D7_1479000] or ACS9 [PF3D7_0215000] or ACS8 [PF3D7_0215300] or ACS2 [PF3D7_0301000] or ACS6 [PF3D7_0401900] or ACS10 [PF3D7_0525100] or ACS12 [PF3D7_0619500] or ACS11 [PF3D7_1238800] or ACS3 [PF3D7_1253400] or ACS7 [PF3D7_1200700].
- ATP + Coenzyme A + Decanoate (n-C10:0) => AMP + Decanoyl-CoA (n-C10:0CoA) + Diphosphate in the apicoplast. FACOAL100t2pp[ap], encoded by ACS4 [PF3D7_1372400] or ACS5 [PF3D7_0731600] or PF3D7_1477900 or ACS1a [PF3D7_1479000] or ACS9 [PF3D7_0215000] or ACS8 [PF3D7_0215300] or ACS2 [PF3D7_0301000] or ACS6 [PF3D7_0401900] or ACS10 [PF3D7_0525100] or ACS12 [PF3D7_0619500] or ACS11 [PF3D7_1238800] or ACS3 [PF3D7_1253400] or ACS7 [PF3D7_1200700].
- ATP + Coenzyme A + Octanoate (n-C8:0) => AMP + Octanoyl-CoA (n-C8:0CoA) + Diphosphate in the apicoplast. FACOAL80t2pp[ap], encoded by ACS4 [PF3D7_1372400] or ACS5 [PF3D7_0731600] or PF3D7_1477900 or ACS1a [PF3D7_1479000] or ACS9 [PF3D7_0215000] or ACS8 [PF3D7_0215300] or ACS2 [PF3D7_0301000] or ACS6 [PF3D7_0401900] or ACS10 [PF3D7_0525100] or ACS12 [PF3D7_0619500] or ACS11 [PF3D7_1238800] or ACS3 [PF3D7_1253400] or ACS7 [PF3D7_1200700].
- Acetyl-CoA + ATP + Bicarbonate => ADP + H+ + Malonyl CoA + Phosphate in the apicoplast. ACCOAC[ap], encoded by ACC [PF3D7_1469600] and HCS2 [PF3D7_1460000] and HCS1 [PF3D7_1026900].
- L-Malate + Ubiquinone-8 => Oxaloacetate + Ubiquinol-8 in the mitochondria. malate dehydrogenase (acceptor), encoded by MQO [PF3D7_0616800].
- ATP + Dephospho-CoA => ADP + Coenzyme A + H+ in the apicoplast. dephospho-CoA kinase, encoded by DPCK [PF3D7_1443700].
- Coproporphyrinogen III + 2 H+ + O2 => 2 CO2 + 2 H2O + Protoporphyrinogen IX in the mitochondria. coproporphyrinogen oxidase, encoded by CPO [PF3D7_1142400].
- 3 Fumarate + Protoporphyrinogen IX => Protoporphyrin + 3 Succinate in the mitochondria. protoporphyrinogen oxidase, encoded by PPO [PF3D7_1028100].
- Fe2+ + Protoporphyrin => 2 H+ + Protoheme in the apicoplast. ferrochelatase, encoded by FC [PF3D7_1364900].
- 2 5-Amino-4-oxopentanoate => 2 H2O + H+ + Porphobilinogen in the apicoplast. porphobilinogen synthase, encoded by PBGS [PF3D7_1440300].
- H2O + 4 Porphobilinogen => Hydroxymethylbilane + 4 Ammonium in the apicoplast. hydroxymethylbilane synthase, encoded by PBGD [PF3D7_1209600].
- Hydroxymethylbilane => H2O + Uroporphyrinogen III in the apicoplast. uroporphyrinogen-III synthase, no gene assigned.
- 4 H+ + Uroporphyrinogen III => 4 CO2 + Coproporphyrinogen III in the apicoplast. Uroporphyrinogen decarboxylase, encoded by UROD [PF3D7_0607300].
- Coproporphyrinogen III + 2 H+ + O2 => 2 CO2 + 2 H2O + Protoporphyrinogen IX in the apicoplast. coproporphyrinogen oxidase, encoded by CPO [PF3D7_1142400].
- Rtotal c <=> Decanoate (n-C10:0) + Dodecanoate (n-C12:0) + Hexadecanoate (n-C16:0) + Hexadecenoate (n-C16:1) + Hexanoate (n-C6:0) + Octadecanoate (n-C18:0) + Octadecenoate (n-C18:1) + Octanoate (n-C8:0) + Tetradecanoate (n-C14:0) + Tetradecenoate (n-C14:1) in the cytosol. lipid1, no gene assigned.
- Phosphatidylethanolamine <=> Phosphatidylethanolamine (didodecanoyl, n-C12:0) + Phosphatidylethanolamine (ditetradecanoyl, n-C14:0) + Phosphatidylethanolamine (ditetradec-7-enoyl, n-C14:1) + Phosphatidylethanolamine (dihexadecanoyl, n-C16:0) + Phosphatidylethanolamine (dihexadec-9enoyl, n-C16:1) + Phosphatidylethanolamine (dioctadecanoyl, n-C18:0) + Phosphatidylethanolamine (dioctadec-11-enoyl, n-C18:1) in the extracellular. lipid10, no gene assigned.
- Rtotalcoa c <=> Decanoyl-CoA (n-C10:0CoA) + Dodecanoyl-CoA (n-C12:0CoA) + Hexadecenoyl-CoA (n-C16:1CoA) + Hexanoyl-CoA (n-C6:0CoA) + Octanoyl-CoA (n-C8:0CoA) + Octadecenoyl-CoA (n-C18:1CoA) + Palmitoyl-CoA (n-C16:0CoA) + Stearoyl-CoA (n-C18:0CoA) + Tetradecanoyl-CoA (n-C14:0CoA) + Tetradecenoyl-CoA (n-C14:1CoA) in the cytosol. lipid2, no gene assigned.
- Decanoyl-CoA (n-C10:0CoA) => Acyl-CoA in the cytosol. acoa_prod4, no gene assigned.
- Acyl-CoA + diacylglycerols (total) => Coenzyme A + triacylglycerols (total) in the cytosol. GAT_c, encoded by DGAT [PF3D7_0322300].
- 0.2 acyl - phosphatidylglycerol (total) + 4 diacyl - phosphatidylglycerol (total) + 35 Phosphatidylcholine (total) + 18 Phosphatidylethanolamine (total) + 1.5 Phosphatidylglycerol (total) + 4.25 Phosphatidylinositol (total) + 0.519 Chsterol c + 14 Sphingomyelin (generic) + 1.5 triacylglycerols (total) => lipid in the cytosol. Lipid_prod, no gene assigned.
- 0.000223 10-Formyltetrahydrofolate [cytosol] + 0.000223 2-Octaprenyl-6-hydroxyphenol [mitochondria] + 0.01 2-Oxoglutarate [cytosol] + 0.1364 L-Alanine [cytosol] + 0.000223 S-Adenosyl-L-methionine [cytosol] + 0.1349 L-Arginine [cytosol] + 0.6245 L-Asparagine [cytosol] + 0.2994 L-Aspartate [cytosol] + 60.01 ATP [cytosol] + 0.000576 Coenzyme A [cytosol] + 0.0437 CTP [cytosol] + 0.0674 L-Cysteine [cytosol] + 0.02721 DATP [cytosol] + 0.00655 DCTP [cytosol] + 0.00655 DGTP [cytosol] + 0.02721 DTTP [cytosol] + 0.000223 Flavin adenine dinucleotide oxidized [cytosol] + 0.007106 Fe2+ [cytosol] + 0.007106 Iron (Fe3+) [cytosol] + 0.1353 L-Glutamine [cytosol] + 0.3505 L-Glutamate [cytosol] + 0.1827 Glycine [cytosol] + 0.003 Oxidized glutathione [cytosol] + 0.087 Reduced glutathione [cytosol] + 0.06241 GTP [cytosol] + 54.462 H2O [cytosol] + 0.1 hemozoin [extracellular] + 0.1063 L-Histidine [cytosol] + 0.3566 L-Isoleucine [cytosol] + 0.01 L-Lactate [extracellular] + 0.3405 L-Leucine [cytosol] + 0.1 lipid [cytosol] + 0.5124 L-Lysine [cytosol] + 0.01 L-Malate [cytosol] + 0.1019 L-Methionine [cytosol] + 0.000223 5,10-Methylenetetrahydrofolate [cytosol] + 0.001831 Nicotinamide adenine dinucleotide [cytosol] + 0.000447 Nicotinamide adenine dinucleotide phosphate [cytosol] + 0.011843 Ammonium [cytosol] + 0.1823 L-Phenylalanine [cytosol] + 0.000223 Protoheme [mitochondria] + 0.1085 L-Proline [cytosol] + 0.1 protein [cytosol] + 0.0479 Putrescine [cytosol] + 0.000223 Pyridoxal 5'-phosphate [cytosol] + 0.000223 Riboflavin C17H20N4O6 [cytosol] + 0.3055 L-Serine [cytosol] + 0.003948 Sulfate [cytosol] + 0.00959 Spermidine [cytosol] + 0.000223 5,6,7,8-Tetrahydrofolate [cytosol] + 0.000223 Thiamine diphosphate [cytosol] + 0.2045 L-Threonine [cytosol] + 0.02095 L-Tryptophan [cytosol] + 0.1379 L-Tyrosine [cytosol] + 0.2219 UTP [cytosol] + 0.203 L-Valine [cytosol] => 59.81 ADP [cytosol] + Biomass: total [cytosol] + 59.81 H+ [cytosol] + 59.806 Phosphate [cytosol] + 0.7739 Diphosphate [cytosol]. biomass, no gene assigned.
- Dodecanoyl-CoA (n-C12:0CoA) => Acyl-CoA in the cytosol. acoa_prod5, no gene assigned.
- Hexadecenoyl-CoA (n-C16:1CoA) => Acyl-CoA in the cytosol. acoa_prod6, no gene assigned.
- Hexanoyl-CoA (n-C6:0CoA) => Acyl-CoA in the cytosol. acoa_prod7, no gene assigned.